GEM_ADVE_OB3b_pMMO_DC (junwony/OB3b_GEM): Citrate cycle (TCA cycle)
Organism: an organism or community that the file does not name
6 reactions and 8 genes.
The model file names no subsystems; reactions are grouped by the subsystem or pathway that their identifiers have in BiGG, VMH, KEGG or MetaCyc, so a group may be only a fragment of its pathway.

reaction | equation | compartment | EC | gene rule | PMID
(S)-malate:NAD+ oxidoreductase | NAD + L-Malate ⇌ NADH + Oxaloacetate + H+ | cytosol | 1.1.1.37, 1.1.1.299 | ADVE02_v2_11138 | -
acetyl-CoA:oxaloacetate C-acetyltransferase (thioester-hydrolysing) | H2O + Acetyl-CoA + Oxaloacetate → CoA + H+ + Citrate | cytosol | 2.3.3.1, 2.3.3.3, 2.3.3.16, 4.1.3.7 | ADVE02_v2_14174 | -
citrate hydro-lyase (cis-aconitate-forming) | Citrate → H2O + cis-Aconitate | cytosol | 4.2.1.3, 4.2.1.4 | ADVE02_v2_12375 | -
isocitrate hydro-lyase (cis-aconitate-forming) | H2O + cis-Aconitate → Isocitrate | cytosol | 4.2.1.3 | ADVE02_v2_12375 | -
Succinate:CoA ligase (ADP-forming) | ATP + CoA + Succinate ⇌ ADP + Phosphate + Succinyl-CoA | cytosol | 6.2.1.5 | ADVE02_v2_12562 and ADVE02_v2_11680 and ADVE02_v2_11139 and ADVE02_v2_12563 | -
(S)-malate hydro-lyase (fumarate-forming) | L-Malate ⇌ H2O + Fumarate | cytosol | 4.2.1.2 | ADVE02_v2_12349 | -

Genes: ADVE02_v2_11138, ADVE02_v2_12562, ADVE02_v2_11680, ADVE02_v2_11139, ADVE02_v2_12563, ADVE02_v2_12349, ADVE02_v2_12375, ADVE02_v2_14174